AGORA2 Staphylococcus aureus subsp aureus 11819 97: Fatty acid synthesis
Organism: Staphylococcus aureus subsp aureus 11819 97
124 reactions and 11 genes.

1. 2-methylpropionyl-ACPmalonyl-[acyl-carrier-protein] C-acyltransferase (decarboxylating) (3OAS2M3), EC 2.3.1.41
   2-methylpropionyl-ACP,isobutyryl-ACP + proton + Malonyl-[acyl-carrier protein] -> 4-methyl-3-oxo-pentanoyl-ACP + acyl carrier protein + Carbon dioxide  (cytosol)
   Genes: MS7_RS05035 and MS7_RS05030

2. 4-methyl-3-oxo-pentanoyl-ACPNADP+ oxidoreductase (3OAR4M5), EC 1.1.1.100
   4-methyl-3-oxo-pentanoyl-ACP + proton + Nicotinamide adenine dinucleotide phosphate - reduced <-> 4-methyl-3-hydroxy-pentanoyl-ACP + Nicotinamide adenine dinucleotide phosphate  (cytosol)
   Genes: MS7_RS06340

3. 3-methylbutanoyl-ACPmalonyl-[acyl-carrier-protein] C-acyltransferase (decarboxylating) (3OAS3M4), EC 2.3.1.41
   3-methylbutanoyl-ACP,isovaleryl-ACP + proton + Malonyl-[acyl-carrier protein] -> 5-methyl-3-oxo-hexanoyl-ACP + acyl carrier protein + Carbon dioxide  (cytosol)
   Genes: MS7_RS05035 and MS7_RS05030

4. 5-methyl-3-oxo-hexanoyl-ACPNADP+ oxidoreductase (3OAR5M6), EC 1.1.1.100
   5-methyl-3-oxo-hexanoyl-ACP + proton + Nicotinamide adenine dinucleotide phosphate - reduced <-> 5-methyl-3-hydroxy-hexanoyl-ACP + Nicotinamide adenine dinucleotide phosphate  (cytosol)
   Genes: MS7_RS06340

5. 5-methyl-3-hydroxy-hexanoyl-ACP hydro-lyase (3HAD5M6), EC 4.2.1.59
   5-methyl-3-hydroxy-hexanoyl-ACP -> 5-methyl-trans-hex-2-enoyl-ACP + Water  (cytosol)

6. 5-methyl-trans-hex-2-enoyl-ACPNAD+ oxidoreductase (A-specific) (EAR5M6x), EC 1.3.1.9
   5-methyl-trans-hex-2-enoyl-ACP + proton + Nicotinamide adenine dinucleotide - reduced -> 5-methyl-hexanoyl-ACP + Nicotinamide adenine dinucleotide  (cytosol)
   Genes: MS7_RS05165

7. 5-methyl-hexanoyl-ACPmalonyl-[acyl-carrier-protein] C-acyltransferase (decarboxylating) (3OAS5M6), EC 2.3.1.41
   5-methyl-hexanoyl-ACP + proton + Malonyl-[acyl-carrier protein] -> 7-methyl-3-oxo-octanoyl-ACP + acyl carrier protein + Carbon dioxide  (cytosol)
   Genes: MS7_RS05035 and MS7_RS05030

8. 7-methyl-3-oxo-octanoyl-ACPNADP+ oxidoreductase (3OAR7M8), EC 1.1.1.100
   7-methyl-3-oxo-octanoyl-ACP + proton + Nicotinamide adenine dinucleotide phosphate - reduced <-> 7-methyl-3-hydroxy-octanoyl-ACP + Nicotinamide adenine dinucleotide phosphate  (cytosol)
   Genes: MS7_RS06340

9. 7-methyl-3-hydroxy-octanoyl-ACP hydro-lyase (3HAD7M8), EC 4.2.1.59
   7-methyl-3-hydroxy-octanoyl-ACP -> 7-methyl-trans-oct-2-enoyl-ACP + Water  (cytosol)

10. 7-methyl-trans-oct-2-enoyl-ACPNAD+ oxidoreductase (A-specific) (EAR7M8x), EC 1.3.1.9
   7-methyl-trans-oct-2-enoyl-ACP + proton + Nicotinamide adenine dinucleotide - reduced -> 7-methyl-octanoyl-ACP + Nicotinamide adenine dinucleotide  (cytosol)
   Genes: MS7_RS05165

11. 7-methyl-octanoyl-ACPmalonyl-[acyl-carrier-protein] C-acyltransferase (decarboxylating) (3OAS7M8), EC 2.3.1.41
   7-methyl-octanoyl-ACP + proton + Malonyl-[acyl-carrier protein] -> 9-methyl-3-oxo-decanoyl-ACP + acyl carrier protein + Carbon dioxide  (cytosol)
   Genes: MS7_RS05035 and MS7_RS05030

12. 9-methyl-3-oxo-decanoyl-ACPNADP+ oxidoreductase (3OAR9M10), EC 1.1.1.100
   9-methyl-3-oxo-decanoyl-ACP + proton + Nicotinamide adenine dinucleotide phosphate - reduced <-> 9-methyl-3-hydroxy-decanoyl-ACP + Nicotinamide adenine dinucleotide phosphate  (cytosol)
   Genes: MS7_RS06340

13. 9-methyl-3-hydroxy-decanoyl-ACP hydro-lyase (3HAD9M10), EC 4.2.1.59
   9-methyl-3-hydroxy-decanoyl-ACP -> 9-methyl-trans-dec-2-enoyl-ACP + Water  (cytosol)

14. 9-methyl-trans-dec-2-enoyl-ACPNAD+ oxidoreductase (A-specific) (EAR9M10x), EC 1.3.1.9
   9-methyl-trans-dec-2-enoyl-ACP + proton + Nicotinamide adenine dinucleotide - reduced -> 9-methyl-decanoyl-ACP + Nicotinamide adenine dinucleotide  (cytosol)
   Genes: MS7_RS05165

15. 9-methyl-decanoyl-ACPmalonyl-[acyl-carrier-protein] C-acyltransferase (decarboxylating) (3OAS9M10), EC 2.3.1.41
   9-methyl-decanoyl-ACP + proton + Malonyl-[acyl-carrier protein] -> 11-methyl-3-oxo-dodecanoyl-ACP + acyl carrier protein + Carbon dioxide  (cytosol)
   Genes: MS7_RS05030 and MS7_RS05035

16. 11-methyl-3-oxo-dodecanoyl-ACPNADP+ oxidoreductase (3OAR11M12), EC 1.1.1.100
   11-methyl-3-oxo-dodecanoyl-ACP + proton + Nicotinamide adenine dinucleotide phosphate - reduced <-> 11-methyl-3-hydroxy-dodecanoyl-ACP + Nicotinamide adenine dinucleotide phosphate  (cytosol)
   Genes: MS7_RS06340

17. 11-methyl-3-hydroxy-dodecanoyl-ACP hydro-lyase (3HAD11M12), EC 4.2.1.59
   11-methyl-3-hydroxy-dodecanoyl-ACP -> 11-methyl-trans-dodec-2-enoyl-ACP + Water  (cytosol)

18. 11-methyl-trans-dodec-2-enoyl-ACPNAD+ oxidoreductase (A-specific) (EAR11M12x), EC 1.3.1.9
   11-methyl-trans-dodec-2-enoyl-ACP + proton + Nicotinamide adenine dinucleotide - reduced -> 11-methyl-dodecanoyl-ACP + Nicotinamide adenine dinucleotide  (cytosol)
   Genes: MS7_RS05165

19. 11-methyl-dodecanoyl-ACPmalonyl-[acyl-carrier-protein] C-acyltransferase (decarboxylating) (3OAS11M12), EC 2.3.1.41
   11-methyl-dodecanoyl-ACP + proton + Malonyl-[acyl-carrier protein] -> 13-methyl-3-oxo-tetra-decanoyl-ACP + acyl carrier protein + Carbon dioxide  (cytosol)
   Genes: MS7_RS05035 and MS7_RS05030

20. 13-methyl-3-oxo-tetra-decanoyl-ACPNADP+ oxidoreductase (3OAR13M14), EC 1.1.1.100
   13-methyl-3-oxo-tetra-decanoyl-ACP + proton + Nicotinamide adenine dinucleotide phosphate - reduced <-> 13-methyl-3-hydroxy-tetra-decanoyl-ACP + Nicotinamide adenine dinucleotide phosphate  (cytosol)
   Genes: MS7_RS06340

21. 13-methyl-3-hydroxy-tetra-decanoyl-ACP hydro-lyase (3HAD13M14), EC 4.2.1.59
   13-methyl-3-hydroxy-tetra-decanoyl-ACP -> 13-methyl-trans-tetra-dec-2-enoyl-ACP + Water  (cytosol)

22. 13-methyl-trans-tetra-dec-2-enoyl-ACPNAD+ oxidoreductase (A-specific) (EAR13M14x), EC 1.3.1.9
   13-methyl-trans-tetra-dec-2-enoyl-ACP + proton + Nicotinamide adenine dinucleotide - reduced -> 13-methyl-tetra-decanoyl-ACP + Nicotinamide adenine dinucleotide  (cytosol)
   Genes: MS7_RS05165

23. 13-methyl-tetra-decanoyl-ACPmalonyl-[acyl-carrier-protein] C-acyltransferase (decarboxylating) (3OAS13M14), EC 2.3.1.41
   13-methyl-tetra-decanoyl-ACP + proton + Malonyl-[acyl-carrier protein] -> 15-methyl-3-oxo-hexa-decanoyl-ACP + acyl carrier protein + Carbon dioxide  (cytosol)
   Genes: MS7_RS05035 and MS7_RS05030

24. 15-methyl-3-oxo-hexa-decanoyl-ACPNADP+ oxidoreductase (3OAR15M16), EC 1.1.1.100
   15-methyl-3-oxo-hexa-decanoyl-ACP + proton + Nicotinamide adenine dinucleotide phosphate - reduced <-> 15-methyl-3-hydroxy-hexa-decanoyl-ACP + Nicotinamide adenine dinucleotide phosphate  (cytosol)
   Genes: MS7_RS06340

25. 15-methyl-3-hydroxy-hexa-decanoyl-ACP hydro-lyase (3HAD15M16), EC 4.2.1.59
   15-methyl-3-hydroxy-hexa-decanoyl-ACP -> 15-methyl-trans-hexa-dec-2-enoyl-ACP + Water  (cytosol)

26. 15-methyl-trans-hexa-dec-2-enoyl-ACPNAD+ oxidoreductase (A-specific) (EAR15M16x), EC 1.3.1.9
   15-methyl-trans-hexa-dec-2-enoyl-ACP + proton + Nicotinamide adenine dinucleotide - reduced -> 15-methyl-hexa-decanoyl-ACP + Nicotinamide adenine dinucleotide  (cytosol)
   Genes: MS7_RS05165

27. 4-methyl-3-oxo-hexanoyl-ACPmalonyl-[acyl-carrier-protein] C-acyltransferase (decarboxylating) (3OAS4M3O6), EC 2.3.1.41
   2-methylbutanoyl-ACP,2-methylbutyryl-ACP + proton + Malonyl-[acyl-carrier protein] -> 4-methyl-3-oxo-hexanoyl-ACP + acyl carrier protein + Carbon dioxide  (cytosol)
   Genes: MS7_RS05035 and MS7_RS05030

28. 4-methyl-3-oxo-hexanoyl-ACPNADP+ oxidoreductase (3OAR4M6), EC 1.1.1.100
   4-methyl-3-oxo-hexanoyl-ACP + proton + Nicotinamide adenine dinucleotide phosphate - reduced <-> 4-methyl-3-hydroxy-hexanoyl-ACP + Nicotinamide adenine dinucleotide phosphate  (cytosol)
   Genes: MS7_RS06340

29. 4-methyl-3-hydroxy-hexanoyl-ACP hydro-lyase (3HAD4M6), EC 4.2.1.59
   4-methyl-3-hydroxy-hexanoyl-ACP -> 4-methyl-trans-hex-2-enoyl-ACP + Water  (cytosol)

30. 4-methyl-trans-hex-2-enoyl-ACPNAD+ oxidoreductase (A-specific) (EAR4M6x), EC 1.3.1.9
   4-methyl-trans-hex-2-enoyl-ACP + proton + Nicotinamide adenine dinucleotide - reduced -> 4-methyl-hexanoyl-ACP + Nicotinamide adenine dinucleotide  (cytosol)
   Genes: MS7_RS05165

31. 4-methyl-hexanoyl-ACPmalonyl-[acyl-carrier-protein] C-acyltransferase (decarboxylating) (3OAS4M6), EC 2.3.1.41
   4-methyl-hexanoyl-ACP + proton + Malonyl-[acyl-carrier protein] -> 6-methyl-3-oxo-octanoyl-ACP + acyl carrier protein + Carbon dioxide  (cytosol)
   Genes: MS7_RS05030 and MS7_RS05035

32. 6-methyl-3-oxo-octanoyl-ACPNADP+ oxidoreductase (3OAR6M8), EC 1.1.1.100
   6-methyl-3-oxo-octanoyl-ACP + proton + Nicotinamide adenine dinucleotide phosphate - reduced <-> 6-methyl-3-hydroxy-octanoyl-ACP + Nicotinamide adenine dinucleotide phosphate  (cytosol)
   Genes: MS7_RS06340

33. 6-methyl-3-hydroxy-octanoyl-ACP hydro-lyase (3HAD6M8), EC 4.2.1.59
   6-methyl-3-hydroxy-octanoyl-ACP -> 6-methyl-trans-oct-2-enoyl-ACP + Water  (cytosol)

34. 6-methyl-trans-oct-2-enoyl-ACPNAD+ oxidoreductase (A-specific) (EAR6M8x), EC 1.3.1.9
   6-methyl-trans-oct-2-enoyl-ACP + proton + Nicotinamide adenine dinucleotide - reduced -> 6-methyl-octanoyl-ACP + Nicotinamide adenine dinucleotide  (cytosol)
   Genes: MS7_RS05165

35. 6-methyl-octanoyl-ACPmalonyl-[acyl-carrier-protein] C-acyltransferase (decarboxylating) (3OAS6M8), EC 2.3.1.41
   6-methyl-octanoyl-ACP + proton + Malonyl-[acyl-carrier protein] -> 8-methyl-3-oxo-decanoyl-ACP + acyl carrier protein + Carbon dioxide  (cytosol)
   Genes: MS7_RS05035 and MS7_RS05030

36. 8-methyl-3-oxo-decanoyl-ACPNADP+ oxidoreductase (3OAR8M10), EC 1.1.1.100
   8-methyl-3-oxo-decanoyl-ACP + proton + Nicotinamide adenine dinucleotide phosphate - reduced <-> 8-methyl-3-hydroxy-decanoyl-ACP + Nicotinamide adenine dinucleotide phosphate  (cytosol)
   Genes: MS7_RS06340

37. 8-methyl-3-hydroxy-decanoyl-ACP hydro-lyase (3HAD8M10), EC 4.2.1.59
   8-methyl-3-hydroxy-decanoyl-ACP -> 8-methyl-trans-dec-2-enoyl-ACP + Water  (cytosol)

38. 8-methyl-trans-dec-2-enoyl-ACPNAD+ oxidoreductase (A-specific) (EAR8M10x), EC 1.3.1.9
   8-methyl-trans-dec-2-enoyl-ACP + proton + Nicotinamide adenine dinucleotide - reduced -> 8-methyl-decanoyl-ACP + Nicotinamide adenine dinucleotide  (cytosol)
   Genes: MS7_RS05165

39. 8-methyl-decanoyl-ACPmalonyl-[acyl-carrier-protein] C-acyltransferase (decarboxylating) (3OAS8M10), EC 2.3.1.41
   8-methyl-decanoyl-ACP + proton + Malonyl-[acyl-carrier protein] -> 10-methyl-3-oxo-dodecanoyl-ACP + acyl carrier protein + Carbon dioxide  (cytosol)
   Genes: MS7_RS05030 and MS7_RS05035

40. 10-methyl-3-oxo-dodecanoyl-ACPNADP+ oxidoreductase (3OAR10M12), EC 1.1.1.100
   10-methyl-3-oxo-dodecanoyl-ACP + proton + Nicotinamide adenine dinucleotide phosphate - reduced <-> 10-methyl-3-hydroxy-dodecanoyl-ACP + Nicotinamide adenine dinucleotide phosphate  (cytosol)
   Genes: MS7_RS06340

41. 10-methyl-3-hydroxy-dodecanoyl-ACP hydro-lyase (3HAD10M12), EC 4.2.1.59
   10-methyl-3-hydroxy-dodecanoyl-ACP -> 10-methyl-trans-dodec-2-enoyl-ACP + Water  (cytosol)

42. 10-methyl-trans-dodec-2-enoyl-ACPNAD+ oxidoreductase (A-specific) (EAR10M12x), EC 1.3.1.9
   10-methyl-trans-dodec-2-enoyl-ACP + proton + Nicotinamide adenine dinucleotide - reduced -> 10-methyl-dodecanoyl-ACP + Nicotinamide adenine dinucleotide  (cytosol)
   Genes: MS7_RS05165

43. 10-methyl-dodecanoyl-ACPmalonyl-[acyl-carrier-protein] C-acyltransferase (decarboxylating) (3OAS10M12), EC 2.3.1.41
   10-methyl-dodecanoyl-ACP + proton + Malonyl-[acyl-carrier protein] -> 12-methyl-3-oxo-tetra-decanoyl-ACP + acyl carrier protein + Carbon dioxide  (cytosol)
   Genes: MS7_RS05035 and MS7_RS05030

44. 12-methyl-3-oxo-tetra-decanoyl-ACPNADP+ oxidoreductase (3OAR12M14), EC 1.1.1.100
   12-methyl-3-oxo-tetra-decanoyl-ACP + proton + Nicotinamide adenine dinucleotide phosphate - reduced <-> 12-methyl-3-hydroxy-tetra-decanoyl-ACP + Nicotinamide adenine dinucleotide phosphate  (cytosol)
   Genes: MS7_RS06340

45. 12-methyl-3-hydroxy-tetra-decanoyl-ACP hydro-lyase (3HAD12M14), EC 4.2.1.59
   12-methyl-3-hydroxy-tetra-decanoyl-ACP -> 12-methyl-trans-tetra-dec-2-enoyl-ACP + Water  (cytosol)

46. 12-methyl-trans-tetra-dec-2-enoyl-ACPNAD+ oxidoreductase (A-specific) (EAR12M14x), EC 1.3.1.9
   12-methyl-trans-tetra-dec-2-enoyl-ACP + proton + Nicotinamide adenine dinucleotide - reduced -> 12-methyl-tetra-decanoyl-ACP + Nicotinamide adenine dinucleotide  (cytosol)
   Genes: MS7_RS05165

47. 12-methyl-tetra-decanoyl-ACPmalonyl-[acyl-carrier-protein] C-acyltransferase (decarboxylating) (3OAS12M14), EC 2.3.1.41
   12-methyl-tetra-decanoyl-ACP + proton + Malonyl-[acyl-carrier protein] -> 14-methyl-3-oxo-hexa-decanoyl-ACP + acyl carrier protein + Carbon dioxide  (cytosol)
   Genes: MS7_RS05030 and MS7_RS05035

48. 14-methyl-3-oxo-hexa-decanoyl-ACPNADP+ oxidoreductase (3OAR14M16), EC 1.1.1.100
   14-methyl-3-oxo-hexa-decanoyl-ACP + proton + Nicotinamide adenine dinucleotide phosphate - reduced <-> 14-methyl-3-hydroxy-hexa-decanoyl-ACP + Nicotinamide adenine dinucleotide phosphate  (cytosol)
   Genes: MS7_RS06340

49. 14-methyl-3-hydroxy-hexa-decanoyl-ACP hydro-lyase (3HAD14M16), EC 4.2.1.59
   14-methyl-3-hydroxy-hexa-decanoyl-ACP -> 14-methyl-trans-hexa-dec-2-enoyl-ACP + Water  (cytosol)

50. 14-methyl-trans-hexa-dec-2-enoyl-ACPNAD+ oxidoreductase (A-specific) (EAR14M16x), EC 1.3.1.9
   14-methyl-trans-hexa-dec-2-enoyl-ACP + proton + Nicotinamide adenine dinucleotide - reduced -> 14-methyl-hexa-decanoyl-ACP + Nicotinamide adenine dinucleotide  (cytosol)
   Genes: MS7_RS05165

51. acyl-CoA dehydrogenase (octanoyl-CoA), reversed (ACOAD3rev), EC 1.3.8.7, 1.3.8.8
   proton + Nicotinamide adenine dinucleotide - reduced + trans-Oct-2-enoyl-CoA -> Nicotinamide adenine dinucleotide + Octanoyl-CoA (n-C8:0CoA)  (cytosol)
   Genes: MS7_RS12350 or MS7_RS00965

52. acyl-CoA dehydrogenase (decanoyl-CoA), reversed (ACOAD4rev), EC 1.3.8.7, 1.3.8.8
   trans-Dec-2-enoyl-CoA + proton + Nicotinamide adenine dinucleotide - reduced -> Decanoyl-CoA (n-C10:0CoA) + Nicotinamide adenine dinucleotide  (cytosol)
   Genes: MS7_RS12350 or MS7_RS00965

53. acyl-CoA dehydrogenase (dodecanoyl-CoA), reversed (ACOAD5rev), EC 1.3.8.7, 1.3.8.8
   trans-Dodec-2-enoyl-CoA + proton + Nicotinamide adenine dinucleotide - reduced -> Dodecanoyl-CoA (n-C12:0CoA) + Nicotinamide adenine dinucleotide  (cytosol)
   Genes: MS7_RS12350 or MS7_RS00965

54. acyl-CoA dehydrogenase (tetradecanoyl-CoA), reversed (ACOAD6rev), EC 1.3.8.7, 1.3.8.8
   proton + Nicotinamide adenine dinucleotide - reduced + trans-Tetradec-2-enoyl-CoA -> Nicotinamide adenine dinucleotide + Tetradecanoyl-CoA (n-C14:0CoA)  (cytosol)
   Genes: MS7_RS00965 or MS7_RS12350

55. acyl-CoA dehydrogenase (hexadecanoyl-CoA), irreversible (ACOAD7i), EC 1.3.8.7, 1.3.8.8
   proton + trans-Hexadec-2-enoyl-CoA + Nicotinamide adenine dinucleotide - reduced -> Nicotinamide adenine dinucleotide + Palmitoyl-CoA (n-C16:0CoA)  (cytosol)
   Genes: MS7_RS12350 or MS7_RS00965

56. 10-methyl-trans-undec-2-enoyl-ACPNAD+ oxidoreductase (A-specific) (EAR10M11x), EC 1.3.1.9
   10-methyl-trans-undec-2-enoyl-ACP + proton + Nicotinamide adenine dinucleotide - reduced -> 10-methyl-undecanoyl-ACP + Nicotinamide adenine dinucleotide  (cytosol)
   Genes: MS7_RS05165

57. 10-methyl-undecanoyl-ACPmalonyl-[acyl-carrier-protein] C-acyltransferase (decarboxylating) (3OAS10M11), EC 2.3.1.41
   10-methyl-undecanoyl-ACP + proton + Malonyl-[acyl-carrier protein] -> 12-methyl-3-oxo-tridecanoyl-ACP + acyl carrier protein + Carbon dioxide  (cytosol)
   Genes: MS7_RS05030 and MS7_RS05035

58. 12-methyl-3-oxo-tridecanoyl-ACPNADP+ oxidoreductase (3OAR12M13), EC 1.1.1.100
   12-methyl-3-oxo-tridecanoyl-ACP + proton + Nicotinamide adenine dinucleotide phosphate - reduced <-> 12-methyl-3-hydroxy-tridecanoyl-ACP + Nicotinamide adenine dinucleotide phosphate  (cytosol)
   Genes: MS7_RS06340

59. 12-methyl-trans-tridec-2-enoyl-ACPNAD+ oxidoreductase (A-specific) (EAR12M13x), EC 1.3.1.9
   12-methyl-trans-tridec-2-enoyl-ACP + proton + Nicotinamide adenine dinucleotide - reduced -> 12-methyl-tridecanoyl-ACP + Nicotinamide adenine dinucleotide  (cytosol)
   Genes: MS7_RS05165

60. 12-methyl-tridecanoyl-ACPmalonyl-[acyl-carrier-protein] C-acyltransferase (decarboxylating) (3OAS12M13), EC 2.3.1.41
   12-methyl-tridecanoyl-ACP + proton + Malonyl-[acyl-carrier protein] -> 14-methyl-3-oxo-pentadecanoyl-ACP + acyl carrier protein + Carbon dioxide  (cytosol)
   Genes: MS7_RS05030 and MS7_RS05035

61. 14-methyl-3-oxo-pentadecanoyl-ACPNADP+ oxidoreductase (3OAR14M15), EC 1.1.1.100
   14-methyl-3-oxo-pentadecanoyl-ACP + proton + Nicotinamide adenine dinucleotide phosphate - reduced <-> 14-methyl-3-hydroxy-pentadecanoyl-ACP + Nicotinamide adenine dinucleotide phosphate  (cytosol)
   Genes: MS7_RS06340

62. 14-methyl-trans-pentadec-2-enoyl-ACPNAD+ oxidoreductase (A-specific) (EAR14M15x), EC 1.3.1.9
   14-methyl-trans-pentadec-2-enoyl-ACP + proton + Nicotinamide adenine dinucleotide - reduced -> 14-methyl-pentadecanoyl-ACP + Nicotinamide adenine dinucleotide  (cytosol)
   Genes: MS7_RS05165

63. 4-methyl-trans-pent-2-enoyl-ACPNAD+ oxidoreductase (A-specific) (EAR4M5x), EC 1.3.1.9
   4-methyl-trans-pent-2-enoyl-ACP + proton + Nicotinamide adenine dinucleotide - reduced -> 4-methyl-pentanoyl-ACP + Nicotinamide adenine dinucleotide  (cytosol)
   Genes: MS7_RS05165

64. 4-methyl-pentanoyl-ACPmalonyl-[acyl-carrier-protein] C-acyltransferase (decarboxylating) (3OAS4M5), EC 2.3.1.41
   4-methyl-pentanoyl-ACP + proton + Malonyl-[acyl-carrier protein] -> 6-methyl-3-oxo-heptanoyl-ACP + acyl carrier protein + Carbon dioxide  (cytosol)
   Genes: MS7_RS05030 and MS7_RS05035

65. 6-methyl-3-oxo-heptanoyl-ACPNADP+ oxidoreductase (3OAR6M7), EC 1.1.1.100
   6-methyl-3-oxo-heptanoyl-ACP + proton + Nicotinamide adenine dinucleotide phosphate - reduced <-> 6-methyl-3-hydroxy-heptanoyl-ACP + Nicotinamide adenine dinucleotide phosphate  (cytosol)
   Genes: MS7_RS06340

66. 6-methyl-trans-hept-2-enoyl-ACPNAD+ oxidoreductase (A-specific) (EAR6M7x), EC 1.3.1.9
   6-methyl-trans-hept-2-enoyl-ACP + proton + Nicotinamide adenine dinucleotide - reduced -> 6-methyl-heptanoyl-ACP + Nicotinamide adenine dinucleotide  (cytosol)
   Genes: MS7_RS05165

67. 6-methyl-heptanoyl-ACPmalonyl-[acyl-carrier-protein] C-acyltransferase (decarboxylating) (3OAS6M7), EC 2.3.1.41
   6-methyl-heptanoyl-ACP + proton + Malonyl-[acyl-carrier protein] -> 8-methyl-3-oxo-nonanoyl-ACP + acyl carrier protein + Carbon dioxide  (cytosol)
   Genes: MS7_RS05035 and MS7_RS05030

68. 8-methyl-3-oxo-nonanoyl-ACPNADP+ oxidoreductase (3OAR8M9), EC 1.1.1.100
   8-methyl-3-oxo-nonanoyl-ACP + proton + Nicotinamide adenine dinucleotide phosphate - reduced <-> 8-methyl-3-hydroxy-nonanoyl-ACP + Nicotinamide adenine dinucleotide phosphate  (cytosol)
   Genes: MS7_RS06340

69. 8-methyl-trans-non-2-enoyl-ACPNAD+ oxidoreductase (A-specific) (EAR8M9x), EC 1.3.1.9
   8-methyl-trans-non-2-enoyl-ACP + proton + Nicotinamide adenine dinucleotide - reduced -> 8-methyl-nonanoyl-ACP + Nicotinamide adenine dinucleotide  (cytosol)
   Genes: MS7_RS05165

70. 8-methyl-nonanoyl-ACPmalonyl-[acyl-carrier-protein] C-acyltransferase (decarboxylating) (3OAS8M9), EC 2.3.1.41
   8-methyl-nonanoyl-ACP + proton + Malonyl-[acyl-carrier protein] -> 10-methyl-3-oxo-undecanoyl-ACP + acyl carrier protein + Carbon dioxide  (cytosol)
   Genes: MS7_RS05030 and MS7_RS05035

71. 10-methyl-3-oxo-undecanoyl-ACPNADP+ oxidoreductase (3OAR10M11), EC 1.1.1.100
   10-methyl-3-oxo-undecanoyl-ACP + proton + Nicotinamide adenine dinucleotide phosphate - reduced <-> 10-methyl-3-hydroxy-undecanoyl-ACP + Nicotinamide adenine dinucleotide phosphate  (cytosol)
   Genes: MS7_RS06340

72. 2-Methylprop-2-enoyl-CoA (2-Methylbut-2-enoyl-CoA) (ECOAH9), EC 4.2.1.17
   2-methylcrotonoyl-CoA(4-) + Water <-> (2S,3S)-3-hydroxy-2-methylbutanoyl-CoA(4-)  (cytosol)
   Genes: MS7_RS01235

73. 3-hydroxyacyl-CoA dehydrogenase (2-Methylacetoacetyl-CoA) (HACD9), EC 1.1.1.35
   (2S,3S)-3-hydroxy-2-methylbutanoyl-CoA(4-) + Nicotinamide adenine dinucleotide <-> 2-methylacetoacetyl-CoA(4-) + proton + Nicotinamide adenine dinucleotide - reduced  (cytosol)
   Genes: MS7_RS01235 and (MS7_RS12670 or MS7_RS01235)

74. Fatty-Acid- Coenzyme A Ligase (Tetradecanoate) (FACOAL140i), EC 6.2.1.3
   ATP + Coenzyme A + tetradecanoate (n-C14:0) -> AMP + Diphosphate + Tetradecanoyl-CoA (n-C14:0CoA)  (cytosol)
   Genes: MS7_RS00985 or MS7_RS03050 or MS7_RS01245

75. C160 Fatty Acid Activation (FACOAL160i), EC 6.2.1.3
   ATP + Coenzyme A + Hexadecanoate (n-C16:0) -> AMP + Palmitoyl-CoA (n-C16:0CoA) + Diphosphate  (cytosol)
   Genes: MS7_RS01245 or MS7_RS03050 or MS7_RS00985

76. Fatty-Acid- Coenzyme A Ligase (Hexadecenoate) (FACOAL161)
   ATP + Coenzyme A + Hexadecenoate (n-C16:1) <-> AMP + Hexadecenoyl-CoA (n-C16:1CoA) + Diphosphate  (cytosol)
   Genes: MS7_RS03050 or MS7_RS00985 or MS7_RS01245

77. C180 Fatty Acid Activation (FACOAL180i), EC 6.2.1.3
   ATP + Coenzyme A + octadecanoate (n-C18:0) -> AMP + Diphosphate + Stearoyl-CoA (n-C18:0CoA)  (cytosol)
   Genes: MS7_RS01245 or MS7_RS00985 or MS7_RS03050

78. C181 Fatty Acid Activation (FACOAL181i), EC 6.2.1.3
   ATP + Coenzyme A + octadecenoate (n-C18:1) -> AMP + Octadecenoyl-CoA (n-C18:1CoA) + Diphosphate  (cytosol)
   Genes: MS7_RS01245 or MS7_RS00985 or MS7_RS03050

79. fatty-acid--CoA ligase (ANTEISO15) (FACOALAI15), EC 6.2.1.3
   ATP + Coenzyme A + Fatty acid (Anteiso-C15:0) <-> fa4coa,Anteiso-C15:0 CoA Anteisopentadecanoyl-CoA + AMP + Diphosphate  (cytosol)
   Genes: MS7_RS01245 or MS7_RS00985 or MS7_RS03050

80. fatty-acid--CoA ligase (ANTEISO17) (FACOALAI17), EC 6.2.1.3
   ATP + Coenzyme A + Fatty acid (Anteiso-C17:0) <-> fa12coa,Anteiso-C17:0 CoA Anteisoheptadecanoyl-CoA + AMP + Diphosphate  (cytosol)
   Genes: MS7_RS03050 or MS7_RS00985 or MS7_RS01245

81. fatty-acid--CoA ligase (ISO14) (FACOALI14), EC 6.2.1.3
   ATP + Coenzyme A + Fatty acid (Iso-C14:0) <-> AMP + fa1coa,Iso-C14:0 CoA Isotetradecanoyl-CoA + Diphosphate  (cytosol)
   Genes: MS7_RS01245 or MS7_RS03050 or MS7_RS00985

82. fatty-acid--CoA ligase (ISO15) (FACOALI15), EC 6.2.1.3
   ATP + Coenzyme A + Fatty acid (Iso-C15:0) <-> AMP + fa3coa,Iso-C15:0 CoA Isopentadecanoyl-CoA + Diphosphate  (cytosol)
   Genes: MS7_RS01245 or MS7_RS03050 or MS7_RS00985

83. fatty-acid--CoA ligase (ISO16) (FACOALI16), EC 6.2.1.3
   ATP + Coenzyme A + Fatty acid (iso-C16:0) <-> AMP + fa6coa,Iso-C16:0 CoA Isohexadecanoyl-CoA + Diphosphate  (cytosol)
   Genes: MS7_RS01245 or MS7_RS00985 or MS7_RS03050

84. fatty-acid--CoA ligase (ISO17) (FACOALI17), EC 6.2.1.3
   ATP + Coenzyme A + Fatty acid (Iso-C17:0) <-> AMP + fa11coa, Iso-C17:0 CoA Isoheptadecanoyl-CoA + Diphosphate  (cytosol)
   Genes: MS7_RS03050 or MS7_RS00985 or MS7_RS01245

85. 3-hydroxyacyl-CoA dehydrogenase (acetoacetyl-CoA) (HACD1), EC 1.1.1.35
   Acetoacetyl-CoA + proton + Nicotinamide adenine dinucleotide - reduced <-> (S)-3-hydroxybutanoyl-CoA(4-) + Nicotinamide adenine dinucleotide  (cytosol)
   Genes: (MS7_RS12670 or MS7_RS01235) and MS7_RS01235

86. 3-hydroxyacyl-CoA dehydrogenase (3-oxohexanoyl-CoA) (HACD2), EC 1.1.1.35
   3-Oxohexanoyl-CoA + proton + Nicotinamide adenine dinucleotide - reduced <-> (S)-3-Hydroxyhexanoyl-CoA + Nicotinamide adenine dinucleotide  (cytosol)
   Genes: MS7_RS01235 and (MS7_RS12670 or MS7_RS01235)

87. 3-hydroxyacyl-CoA dehydrogenase (3-oxooctanoyl-CoA) (HACD3), EC 1.1.1.35
   3-Oxooctanoyl-CoA + proton + Nicotinamide adenine dinucleotide - reduced <-> (S)-3-Hydroxyoctanoyl-CoA + Nicotinamide adenine dinucleotide  (cytosol)
   Genes: MS7_RS01235 and (MS7_RS01235 or MS7_RS12670)

88. 3-hydroxyacyl-CoA dehydrogenase (3-oxodecanoyl-CoA) (HACD4), EC 1.1.1.35
   3-Oxodecanoyl-CoA + proton + Nicotinamide adenine dinucleotide - reduced <-> (S)-3-Hydroxydecanoyl-CoA + Nicotinamide adenine dinucleotide  (cytosol)
   Genes: (MS7_RS01235 or MS7_RS12670) and MS7_RS01235

89. 3-hydroxyacyl-CoA dehydrogenase (3-oxododecanoyl-CoA) (HACD5), EC 1.1.1.35
   3-Oxododecanoyl-CoA + proton + Nicotinamide adenine dinucleotide - reduced <-> (S)-3-Hydroxydodecanoyl-CoA + Nicotinamide adenine dinucleotide  (cytosol)
   Genes: (MS7_RS01235 or MS7_RS12670) and MS7_RS01235

90. 3-hydroxyacyl-CoA dehydrogenase (3-oxotetradecanoyl-CoA) (HACD6), EC 1.1.1.35
   3-Oxotetradecanoyl-CoA + proton + Nicotinamide adenine dinucleotide - reduced <-> (S)-3-Hydroxytetradecanoyl-CoA + Nicotinamide adenine dinucleotide  (cytosol)
   Genes: MS7_RS01235 and (MS7_RS01235 or MS7_RS12670)

91. 3-hydroxyacyl-CoA dehydrogenase (3-oxohexadecanoyl-CoA) (HACD7), EC 1.1.1.35
   3-oxopalmitoyl-CoA(4-) + proton + Nicotinamide adenine dinucleotide - reduced <-> (S)-3-Hydroxyhexadecanoyl-CoA + Nicotinamide adenine dinucleotide  (cytosol)
   Genes: MS7_RS01235 and (MS7_RS01235 or MS7_RS12670)

92. 3-hydroxyadipyl-CoA dehydrogenase (NADH) (HADPCOADH3), EC 1.1.1.35
   (3S)-3-Hydroxyadipyl-CoA + Nicotinamide adenine dinucleotide -> proton + Nicotinamide adenine dinucleotide - reduced + 3-Oxoadipyl-CoA  (cytosol)
   Genes: MS7_RS01235 and (MS7_RS12670 or MS7_RS01235)

93. beta-ketoacyl-ACP synthase (KAS14), EC 2.3.1.41
   Acetyl-ACP + proton + Malonyl-[acyl-carrier protein] -> acyl carrier protein + Acetoacetyl-ACP + Carbon dioxide  (cytosol)
   Genes: MS7_RS05035 and MS7_RS05030

94. 3-oxoacyl-[acyl-carrier-protein] reductase (n-C4:0) (3OAR40), EC 1.1.1.100
   Acetoacetyl-ACP + proton + Nicotinamide adenine dinucleotide phosphate - reduced <-> (3R)-3-Hydroxyacyl-[acyl-carrier protein] + Nicotinamide adenine dinucleotide phosphate  (cytosol)
   Genes: MS7_RS06340

95. 3-hydroxyacyl-[acyl-carrier-protein] dehydratase (n-C4:0) (3HAD40), EC 4.2.1.59
   (3R)-3-Hydroxyacyl-[acyl-carrier protein] -> But-2-enoyl-[acyl-carrier protein] + Water  (cytosol)

96. enoyl-[acyl-carrier-protein] reductase (NADH) (n-C4:0) (EAR40x), EC 1.3.1.9
   But-2-enoyl-[acyl-carrier protein] + proton + Nicotinamide adenine dinucleotide - reduced -> Butyryl-ACP (n-C4:0ACP) + Nicotinamide adenine dinucleotide  (cytosol)
   Genes: MS7_RS05165

97. 3-oxoacyl-[acyl-carrier-protein] synthase (n-C6:0) (3OAS60), EC 2.3.1.41
   Butyryl-ACP (n-C4:0ACP) + proton + Malonyl-[acyl-carrier protein] -> 3-Oxohexanoyl-[acyl-carrier protein] + acyl carrier protein + Carbon dioxide  (cytosol)
   Genes: MS7_RS05035 and MS7_RS05030

98. 3-oxoacyl-[acyl-carrier-protein] reductase (n-C6:0) (3OAR60), EC 1.1.1.100
   3-Oxohexanoyl-[acyl-carrier protein] + proton + Nicotinamide adenine dinucleotide phosphate - reduced <-> (R)-3-Hydroxyhexanoyl-[acyl-carrier protein] + Nicotinamide adenine dinucleotide phosphate  (cytosol)
   Genes: MS7_RS06340

99. 3-hydroxyacyl-[acyl-carrier-protein] dehydratase (n-C6:0) (3HAD60), EC 4.2.1.59
   (R)-3-Hydroxyhexanoyl-[acyl-carrier protein] -> Water + trans-Hex-2-enoyl-[acyl-carrier protein]  (cytosol)

100. enoyl-[acyl-carrier-protein] reductase (NADH) (n-C6:0) (EAR60x), EC 1.3.1.9
   proton + Nicotinamide adenine dinucleotide - reduced + trans-Hex-2-enoyl-[acyl-carrier protein] -> Hexanoyl-ACP (n-C6:0ACP) + Nicotinamide adenine dinucleotide  (cytosol)
   Genes: MS7_RS05165

101. 3-oxoacyl-[acyl-carrier-protein] synthase (n-C8:0) (3OAS80), EC 2.3.1.41
   proton + Hexanoyl-ACP (n-C6:0ACP) + Malonyl-[acyl-carrier protein] -> 3-Oxooctanoyl-[acyl-carrier protein] + acyl carrier protein + Carbon dioxide  (cytosol)
   Genes: MS7_RS05030 and MS7_RS05035

102. 3-oxoacyl-[acyl-carrier-protein] reductase (n-C8:0) (3OAR80), EC 1.1.1.100
   3-Oxooctanoyl-[acyl-carrier protein] + proton + Nicotinamide adenine dinucleotide phosphate - reduced <-> (R)-3-Hydroxyoctanoyl-[acyl-carrier protein] + Nicotinamide adenine dinucleotide phosphate  (cytosol)
   Genes: MS7_RS06340

103. 3-hydroxyacyl-[acyl-carrier-protein] dehydratase (n-C8:0) (3HAD80), EC 4.2.1.59
   (R)-3-Hydroxyoctanoyl-[acyl-carrier protein] -> Water + trans-Oct-2-enoyl-[acyl-carrier protein]  (cytosol)

104. enoyl-[acyl-carrier-protein] reductase (NADH) (n-C8:0) (EAR80x), EC 1.3.1.9
   proton + Nicotinamide adenine dinucleotide - reduced + trans-Oct-2-enoyl-[acyl-carrier protein] -> Nicotinamide adenine dinucleotide + Octanoyl-ACP (n-C8:0ACP)  (cytosol)
   Genes: MS7_RS05165

105. 3-oxoacyl-[acyl-carrier-protein] synthase (n-C10:0) (3OAS100), EC 2.3.1.41
   proton + Malonyl-[acyl-carrier protein] + Octanoyl-ACP (n-C8:0ACP) -> 3-Oxodecanoyl-[acyl-carrier protein] + acyl carrier protein + Carbon dioxide  (cytosol)
   Genes: MS7_RS05030 and MS7_RS05035

106. 3-oxoacyl-[acyl-carrier-protein] reductase (n-C10:0) (3OAR100), EC 1.1.1.100
   3-Oxodecanoyl-[acyl-carrier protein] + proton + Nicotinamide adenine dinucleotide phosphate - reduced <-> (R)-3-Hydroxydecanoyl-[acyl-carrier protein] + Nicotinamide adenine dinucleotide phosphate  (cytosol)
   Genes: MS7_RS06340

107. 3-hydroxyacyl-[acyl-carrier-protein] dehydratase (n-C10:0) (3HAD100), EC 4.2.1.59
   (R)-3-Hydroxydecanoyl-[acyl-carrier protein] -> Water + trans-Dec-2-enoyl-[acyl-carrier protein]  (cytosol)

108. enoyl-[acyl-carrier-protein] reductase (NADH) (n-C10:0) (EAR100x), EC 1.3.1.9
   proton + Nicotinamide adenine dinucleotide - reduced + trans-Dec-2-enoyl-[acyl-carrier protein] -> Decanoyl-ACP (n-C10:0ACP) + Nicotinamide adenine dinucleotide  (cytosol)
   Genes: MS7_RS05165

109. 3-oxoacyl-[acyl-carrier-protein] synthase (n-C12:0) (3OAS120), EC 2.3.1.41
   Decanoyl-ACP (n-C10:0ACP) + proton + Malonyl-[acyl-carrier protein] -> 3-Oxododecanoyl-[acyl-carrier protein] + acyl carrier protein + Carbon dioxide  (cytosol)
   Genes: MS7_RS05035 and MS7_RS05030

110. 3-oxoacyl-[acyl-carrier-protein] reductase (n-C12:0) (3OAR120), EC 1.1.1.100
   3-Oxododecanoyl-[acyl-carrier protein] + proton + Nicotinamide adenine dinucleotide phosphate - reduced <-> (R)-3-Hydroxydodecanoyl-[acyl-carrier protein] + Nicotinamide adenine dinucleotide phosphate  (cytosol)
   Genes: MS7_RS06340

111. 3-hydroxyacyl-[acyl-carrier-protein] dehydratase (n-C12:0) (3HAD120), EC 4.2.1.59
   (R)-3-Hydroxydodecanoyl-[acyl-carrier protein] -> Water + trans-Dodec-2-enoyl-[acyl-carrier protein]  (cytosol)

112. enoyl-[acyl-carrier-protein] reductase (NADH) (n-C12:0) (EAR120x), EC 1.3.1.9
   proton + Nicotinamide adenine dinucleotide - reduced + trans-Dodec-2-enoyl-[acyl-carrier protein] -> Dodecanoyl-ACP (n-C12:0ACP) + Nicotinamide adenine dinucleotide  (cytosol)
   Genes: MS7_RS05165

113. 3-oxoacyl-[acyl-carrier-protein] synthase (n-C14:0) (3OAS140), EC 2.3.1.41
   Dodecanoyl-ACP (n-C12:0ACP) + proton + Malonyl-[acyl-carrier protein] -> 3-Oxotetradecanoyl-[acyl-carrier protein] + acyl carrier protein + Carbon dioxide  (cytosol)
   Genes: MS7_RS05030 and MS7_RS05035

114. 3-oxoacyl-[acyl-carrier-protein] reductase (n-C14:0) (3OAR140), EC 1.1.1.100
   3-Oxotetradecanoyl-[acyl-carrier protein] + proton + Nicotinamide adenine dinucleotide phosphate - reduced <-> (R)-3-Hydroxytetradecanoyl-[acyl-carrier protein] + Nicotinamide adenine dinucleotide phosphate  (cytosol)
   Genes: MS7_RS06340

115. 3-hydroxyacyl-[acyl-carrier-protein] dehydratase (n-C14:0) (3HAD140), EC 4.2.1.59
   (R)-3-Hydroxytetradecanoyl-[acyl-carrier protein] -> Water + trans-Tetradec-2-enoyl-[acyl-carrier protein]  (cytosol)

116. enoyl-[acyl-carrier-protein] reductase (NADH) (n-C14:0) (EAR140x), EC 1.3.1.9
   proton + Nicotinamide adenine dinucleotide - reduced + trans-Tetradec-2-enoyl-[acyl-carrier protein] -> Myristoyl-ACP (n-C14:0ACP) + Nicotinamide adenine dinucleotide  (cytosol)
   Genes: MS7_RS05165

117. 3-oxoacyl-[acyl-carrier-protein] synthase (n-C16:0) (3OAS160), EC 2.3.1.41
   proton + Malonyl-[acyl-carrier protein] + Myristoyl-ACP (n-C14:0ACP) -> 3-Oxohexadecanoyl-[acyl-carrier protein] + acyl carrier protein + Carbon dioxide  (cytosol)
   Genes: MS7_RS05030 and MS7_RS05035

118. 3-oxoacyl-[acyl-carrier-protein] reductase (n-C16:0) (3OAR160), EC 1.1.1.100
   3-Oxohexadecanoyl-[acyl-carrier protein] + proton + Nicotinamide adenine dinucleotide phosphate - reduced <-> R-3-hydroxypalmitoyl-[acyl-carrier protein] + Nicotinamide adenine dinucleotide phosphate  (cytosol)
   Genes: MS7_RS06340

119. 3-hydroxyacyl-[acyl-carrier-protein] dehydratase (n-C16:0) (3HAD160), EC 4.2.1.59
   R-3-hydroxypalmitoyl-[acyl-carrier protein] -> Water + trans-Hexadec-2-enoyl-[acyl-carrier protein]  (cytosol)

120. enoyl-[acyl-carrier-protein] reductase (NADH) (n-C16:0) (EAR160x), EC 1.3.1.9
   proton + Nicotinamide adenine dinucleotide - reduced + trans-Hexadec-2-enoyl-[acyl-carrier protein] -> Nicotinamide adenine dinucleotide + Palmitoyl-ACP (n-C16:0ACP)  (cytosol)
   Genes: MS7_RS05165

121. 3-oxoacyl-[acyl-carrier-protein] synthase (n-C18:0) (3OAS180), EC 2.3.1.41
   proton + Malonyl-[acyl-carrier protein] + Palmitoyl-ACP (n-C16:0ACP) -> 3-Oxooctadecanoyl-[acyl-carrier protein] + acyl carrier protein + Carbon dioxide  (cytosol)
   Genes: MS7_RS05030 and MS7_RS05035

122. 3-oxoacyl-[acyl-carrier-protein] reductase (n-C18:0) (3OAR180), EC 1.1.1.100
   3-Oxooctadecanoyl-[acyl-carrier protein] + proton + Nicotinamide adenine dinucleotide phosphate - reduced <-> (R)-3-Hydroxyoctadecanoyl-[acyl-carrier protein] + Nicotinamide adenine dinucleotide phosphate  (cytosol)
   Genes: MS7_RS06340

123. 3-hydroxyacyl-[acyl-carrier-protein] dehydratase (n-C18:0) (3HAD180), EC 4.2.1.59
   (R)-3-Hydroxyoctadecanoyl-[acyl-carrier protein] -> Water + trans-octadec-2-enoyl-[acyl-carrier protein]  (cytosol)

124. enoyl-[acyl-carrier-protein] reductase (NADH) (n-C18:0) (EAR180x), EC 1.3.1.9
   proton + Nicotinamide adenine dinucleotide - reduced + trans-octadec-2-enoyl-[acyl-carrier protein] -> Nicotinamide adenine dinucleotide + Octadecanoyl-ACP (n-C18:0ACP)  (cytosol)
   Genes: MS7_RS05165

Genes: MS7_RS06340, MS7_RS05030, MS7_RS05035, MS7_RS12350, MS7_RS00965, MS7_RS05165, MS7_RS01235, MS7_RS00985, MS7_RS03050, MS7_RS01245, MS7_RS12670